Histidine metabolism in an organism or community that the file does not name
Subsystem of ModelinRefCondition_glx_c (bgoli/cbmpy-dev), a genome-scale metabolic model of an organism or community that the file does not name. It holds 10 reactions.
The model file names no subsystems; reactions are grouped by the subsystem or pathway that their identifiers have in BiGG, VMH, KEGG or MetaCyc, so a group may be only a fragment of its pathway.

- NAD+ + H2O + Imidazole-4-acetaldehyde → 2 H+ + NADH + Imidazole-4-acetate in the cytosol. Imidazole acetaldeyde dehydrogenase (EC 1.2.1.3), no gene assigned.
- ATP + alpha-D-Ribose 5-phosphate ⇌ H+ + AMP + 5-Phospho-alpha-D-ribose 1-diphosphate in the cytosol. phosphoribosylpyrophosphate synthetase (EC 2.7.6.1), no gene assigned.
- ATP + 5-Phospho-alpha-D-ribose 1-diphosphate → Diphosphate + 1-(5-Phosphoribosyl)-ATP in the cytosol. ATP phosphoribosyltransferase (EC 2.4.2.17), no gene assigned.
- H2O + 1-(5-Phosphoribosyl)-ATP → H+ + Diphosphate + 1-(5-Phosphoribosyl)-AMP in the cytosol. phosphoribosyl-ATP pyrophosphatase (EC 3.6.1.31), no gene assigned.
- H2O + 1-(5-Phosphoribosyl)-AMP → 1-(5-Phosphoribosyl)-5-[(5-phosphoribosylamino)methylideneamino]imidazole-4-carboxamide in the cytosol. phosphoribosyl-AMP cyclohydrolase (EC 3.5.4.19), no gene assigned.
- L-Glutamine + 5-[(5-phospho-1-deoxyribulos-1-ylamino)methylideneamino]-1-(5-phosphoribosyl)imidazole-4-carboxamide → H+ + L-Glutamate + 5-Amino-1-(5-Phospho-D-ribosyl)imidazole-4-carboxamide + D-erythro-1-(Imidazol-4-yl)glycerol 3-phosphate in the cytosol. Imidazole-glycerol-3-phosphate synthase (EC 2.4.2.-, 4.1.3.-, 4.3.2.), no gene assigned.
- D-erythro-1-(Imidazol-4-yl)glycerol 3-phosphate → H2O + 3-(Imidazol-4-yl)-2-oxopropyl phosphate in the cytosol. imidazoleglycerol-phosphate dehydratase (EC 4.2.1.19), no gene assigned.
- L-Glutamate + 3-(Imidazol-4-yl)-2-oxopropyl phosphate → 2-Oxoglutarate + L-Histidinol phosphate in the cytosol. histidinol-phosphate transaminase (EC 2.6.1.9), no gene assigned.
- H2O + L-Histidinol phosphate → Phosphate + L-Histidinol in the cytosol. histidinol-phosphatase (EC 3.1.3.15), no gene assigned.
- 2 NAD+ + H2O + L-Histidinol → 3 H+ + 2 NADH + L-Histidine in the cytosol. histidinol dehydrogenase (EC 1.1.1.23), no gene assigned.